One subsystem of 1_base (AuReMe/MeneVal), a genome-scale metabolic model of an organism or community that the file does not name: 3 reactions and 2 genes.

1. Isopentenyl-diphosphate delta-isomerase
   isopentenyl diphosphate <-> prenyl diphosphate  (cytosol)
   Genes: c3467

2. Dimethylallyl-diphosphate:isopentenyl-diphosphate
   prenyl diphosphate + isopentenyl diphosphate -> geranyl diphosphate + diphosphate  (cytosol)
   Genes: c0532

3. Geranyltranstransferase
   geranyl diphosphate + isopentenyl diphosphate -> (2E,6E)-farnesyl diphosphate + diphosphate  (cytosol)
   Genes: c0532

Genes: c0532, c3467

Subsystem: trans, trans-farnesyl diphosphate biosynthesis